Cardiolipin Biosynthesis CL(14:0/18:2(9Z,11Z)/20:0/20:0) (SMP0221006, PW222699)

Organism: Homo sapiens
Category: Metabolite Pathway / Metabolic

Description:
Cardiolipin (CL) is an important component of the inner mitochondrial membrane where it constitutes about 20% of the total lipid composition. It is essential for the optimal function of numerous enzymes that are involved in mitochondrial energy metabolism (Wikipedia). Cardiolipin biosynthesis occurs mainly in the mitochondria, but there also exists an alternative synthesis route for CDP-diacylglycerol that takes place in the endoplasmic reticulum. This second route may supplement this pathway. All membrane-localized enzymes are coloured dark green in the image. First, dihydroxyacetone phosphate (or glycerone phosphate) from glycolysis is used by the cytosolic enzyme glycerol-3-phosphate dehydrogenase [NAD(+)] to synthesize sn-glycerol 3-phosphate. Second, the mitochondrial outer membrane enzyme glycerol-3-phosphate acyltransferase esterifies an acyl-group to the sn-1 position of sn-glycerol 3-phosphate to form 1-acyl-sn-glycerol 3-phosphate (lysophosphatidic acid or LPA). Third, the enzyme 1-acyl-sn-glycerol-3-phosphate acyltransferase converts LPA into phosphatidic acid (PA or 1,2-diacyl-sn-glycerol 3-phosphate) by esterifying an acyl-group to the sn-2 position of the glycerol backbone. PA is then transferred to the inner mitochondrial membrane to continue cardiolipin synthesis. Fourth, magnesium-dependent phosphatidate cytidylyltransferase catalyzes the conversion of PA into CDP-diacylglycerol. Fifth, CDP-diacylglycerol--glycerol-3-phosphate 3-phosphatidyltransferase synthesizes phosphatidylglycerophosphate (PGP). Sixth, phosphatidylglycerophosphatase and protein-tyrosine phosphatase dephosphorylates PGP to form phosphatidylglycerol (PG). Last, cardiolipin synthase catalyzes the synthesis of cardiolipin by transferring a phosphatidyl group from a second CDP-diacylglycerol to PG. It requires a divalent metal cation cofactor.

Reactions among these elements:
1. Dihydroxyacetone phosphate + NADH => Glycerol 3-phosphate + NAD; catalysed by Glycerol-3-phosphate dehydrogenase [NAD(+)], cytoplasmic (GPD1)
2. CDP-DG(14:0/18:1(9Z)) + Glycerol 3-phosphate => PGP(14:0/18:1(9Z)) + Cytidine monophosphate; catalysed by CDP-diacylglycerol--glycerol-3-phosphate 3-phosphatidyltransferase, mitochondrial
3. Tetradecanoyl-CoA  + Glycerol 3-phosphate => Coenzyme A + LysoPA(14:0/0:0); catalysed by Glycerol-3-phosphate acyltransferase (GPAM), glycerol-3-phosphate acyltransferase
4. LysoPA(14:0/0:0) + Oleoyl-CoA => Coenzyme A + PA(14:0/18:1(9Z)); catalysed by 1-Acyl-sn-glycerol-3-phosphate acyltransferase epsilon

Proteins:
Glycerol-3-phosphate dehydrogenase [NAD(+)], cytoplasmic (GPD1, P21695); 1-Acyl-sn-glycerol-3-phosphate acyltransferase epsilon (AGPAT5, Q9NUQ2); Phosphatidate cytidylyltransferase 2 (CDS2, O95674); CDP-diacylglycerol--glycerol-3-phosphate 3-phosphatidyltransferase, mitochondrial (PGS1, Q32NB8); Phosphatidylglycerophosphatase and protein-tyrosine phosphatase 1 (PTPMT1, Q8WUK0); Cardiolipin synthase (CRLS1, Q9UJA2); Glycerol-3-phosphate acyltransferase

Genes in the diagram:
GPAM

Metabolites:
CDP-DG(14:0/18:1(9Z)); Coenzyme A; Cytidine monophosphate; Cytidine triphosphate; Dihydroxyacetone phosphate; Glycerol 3-phosphate; Hydrogen Ion; LysoPA(14:0/0:0); NAD; NADH; Oleoyl-CoA; PA(14:0/18:1(9Z)); PG(16:0/16:0); PGP(14:0/18:1(9Z)); Phosphate; Pyrophosphate; Tetradecanoyl-CoA ; Water

References:
PMID 16678169, PMID 21173190, PMID 22409430, PMID 16460752, PMID 24549054, PMID 7772607, PMID 14702039, PMID 17974005